# Cardiolipin Biosynthesis CL(13:0/a-15:0/16:0/22:0) (SMP0196451)

Organism: Homo sapiens
Category: Metabolite Pathway / Metabolic

## Description
Cardiolipin (CL) is an important component of the inner mitochondrial membrane where it constitutes about 20% of the total lipid composition. It is essential for the optimal function of numerous enzymes that are involved in mitochondrial energy metabolism (Wikipedia). Cardiolipin biosynthesis occurs mainly in the mitochondria, but there also exists an alternative synthesis route for CDP-diacylglycerol that takes place in the endoplasmic reticulum. This second route may supplement this pathway. All membrane-localized enzymes are coloured dark green in the image. First, dihydroxyacetone phosphate (or glycerone phosphate) from glycolysis is used by the cytosolic enzyme glycerol-3-phosphate dehydrogenase [NAD(+)] to synthesize sn-glycerol 3-phosphate. Second, the mitochondrial outer membrane enzyme glycerol-3-phosphate acyltransferase esterifies an acyl-group to the sn-1 position of sn-glycerol 3-phosphate to form 1-acyl-sn-glycerol 3-phosphate (lysophosphatidic acid or LPA). Third, the enzyme 1-acyl-sn-glycerol-3-phosphate acyltransferase converts LPA into phosphatidic acid (PA or 1,2-diacyl-sn-glycerol 3-phosphate) by esterifying an acyl-group to the sn-2 position of the glycerol backbone. PA is then transferred to the inner mitochondrial membrane to continue cardiolipin synthesis. Fourth, magnesium-dependent phosphatidate cytidylyltransferase catalyzes the conversion of PA into CDP-diacylglycerol. Fifth, CDP-diacylglycerol--glycerol-3-phosphate 3-phosphatidyltransferase synthesizes phosphatidylglycerophosphate (PGP). Sixth, phosphatidylglycerophosphatase and protein-tyrosine phosphatase dephosphorylates PGP to form phosphatidylglycerol (PG). Last, cardiolipin synthase catalyzes the synthesis of cardiolipin by transferring a phosphatidyl group from a second CDP-diacylglycerol to PG. It requires a divalent metal cation cofactor.

## Reactions among these elements
1. Dihydroxyacetone phosphate + NADH => Glycerol 3-phosphate + NAD; catalysed by Glycerol-3-phosphate dehydrogenase [NAD(+)], cytoplasmic (GPD1)

## Proteins
Glycerol-3-phosphate dehydrogenase [NAD(+)], cytoplasmic (GPD1, P21695); 1-Acyl-sn-glycerol-3-phosphate acyltransferase epsilon (AGPAT5, Q9NUQ2); Phosphatidate cytidylyltransferase 2 (CDS2, O95674); CDP-diacylglycerol--glycerol-3-phosphate 3-phosphatidyltransferase, mitochondrial (PGS1, Q32NB8); Phosphatidylglycerophosphatase and protein-tyrosine phosphatase 1 (PTPMT1, Q8WUK0); Cardiolipin synthase (CRLS1, Q9UJA2); Glycerol-3-phosphate acyltransferase

## Genes in the diagram
GPAM

## Metabolites
Anteisopentadecanoyl-CoA; CDP-DG(16:0/22:0); Coenzyme A; Cytidine monophosphate; Cytidine triphosphate; Dihydroxyacetone phosphate; Glycerol 3-phosphate; Hydrogen Ion; NAD; NADH; PG(16:0/16:0); Phosphate; Pyrophosphate; Tridecanoyl-CoA; Water

## References
PMID 16678169, PMID 21173190, PMID 22409430, PMID 18238778, PMID 16460752, PMID 24549054, PMID 7772607, PMID 14702039, PMID 17974005